One subsystem of The Consensus Genome-Scale Metabolic Model of Yeast (vttresearch/Comp2GPR), a genome-scale metabolic model of Saccharomyces cerevisiae S288C: 13 reactions and 14 genes.

reaction | equation | compartment | EC | gene rule | PMID
D-sorbitol dehydrogenase (D-fructose producing) | D-glucitol + NAD => D-fructose + H+ + NADH | cytoplasm | 1.1.1.14 | SOR2 [YDL246C] or SOR1 [YJR159W] | -
D-Mannitol:NAD+ 2-oxidoreductase | NAD + Mannitol <=> D-fructose + H+ + NADH | cytoplasm | 1.1.1.- | DSF1 [YEL070W] or MAN2 [YNR073C] | -
L-sorbitol dehydrogenase (L-sorbose-producing) | L-glucitol + NAD => H+ + L-sorbose + NADH | cytoplasm | 1.1.1.14 | SOR1 [YJR159W] | -
mannose-1-phosphate guanylyltransferase | D-mannose 1-phosphate + GTP + H+ => diphosphate + GDP-alpha-D-mannose | cytoplasm | 2.7.7.13 | PSA1 [YDL055C] | -
phosphomannomutase | D-mannose 1-phosphate <=> D-mannose 6-phosphate | cytoplasm | 5.4.2.8 | SEC53 [YFL045C] | -
mannose-6-phosphate isomerase | D-mannose 6-phosphate <=> D-fructose 6-phosphate | cytoplasm | 5.3.1.8 | PMI40 [YER003C] | -
6-phosphofructo-2-kinase | ATP + D-fructose 6-phosphate => ADP + beta-D-fructose 2,6-bisphosphate + H+ | cytoplasm | 2.7.1.105 | PFK26 [YIL107C] or PFK27 [YOL136C] | -
fructose-2,6-bisphosphate 2-phosphatase | beta-D-fructose 2,6-bisphosphate + H2O => D-fructose 6-phosphate + phosphate | cytoplasm | 3.1.3.46 | FBP26 [YJL155C] or YLR345W | -
fructose-1-phosphate kinase | ATP + D-fructose 1-phosphate => ADP + D-fructose 1,6-bisphosphate + H+ | cytoplasm | - | - | -
2-O-(6-phospho-alpha-D-mannosyl)-D-glycerate 6-phosphomannohydrolase | H2O + 2-O-(6-phospho-alpha-D-mannosyl)-D-glycerate => D-mannose 6-phosphate + D-Glycerate | vacuole | 3.2.1.24 | AMS1 [YGL156W] | -
Alpha-mannosidase (EC 3.2.1.24) (Alpha-D-mannoside mannohydrolase) | H2O + alpha-D-mannoside => alpha-D-mannopyranose + non glycosylated sugar acceptor | vacuole | 3.2.1.24 | AMS1 [YGL156W] | -
ATP:D-fructose-6-phosphate 2-phosphotransferase | ATP + beta-D-Fructose 6-phosphate => ADP + beta-D-fructose 2,6-bisphosphate + H+ | cytoplasm | 2.7.1.105, 3.1.3.46 | YLR345W | -
D-glyceraldehyde kinase | ATP + D-glyceraldehyde => ADP + glyceraldehyde 3-phosphate + H+ | cytoplasm | 2.7.1.28 | DAK2 [YFL053W] or DAK1 [YML070W] | -

Genes: PFK26, PFK27, SOR2, SOR1, FBP26, YLR345W, PSA1, PMI40, SEC53, DSF1, MAN2, AMS1, DAK2, DAK1

Subsystem: Fructose and mannose metabolism